# Cardiolipin Biosynthesis CL(18:1(9Z)/22:5(4Z,7Z,10Z,13Z,16Z)/18:2(9Z,12Z)/18:2(9Z,12Z)) (SMP0094637, PW095658)

Organism: Rattus norvegicus
Category: Metabolic

## Description
Cardiolipin (CL) is an important component of the inner mitochondrial membrane where it constitutes about 20% of the total lipid composition. It is essential for the optimal function of numerous enzymes that are involved in mitochondrial energy metabolism (Wikipedia). Cardiolipin biosynthesis occurs mainly in the mitochondria, but there also exists an alternative synthesis route for CDP-diacylglycerol that takes place in the endoplasmic reticulum. This second route may supplement this pathway. All membrane-localized enzymes are coloured dark green in the image. First, dihydroxyacetone phosphate (or glycerone phosphate) from glycolysis is used by the cytosolic enzyme glycerol-3-phosphate dehydrogenase [NAD(+)] to synthesize sn-glycerol 3-phosphate. Second, the mitochondrial outer membrane enzyme glycerol-3-phosphate acyltransferase esterifies an acyl-group to the sn-1 position of sn-glycerol 3-phosphate to form 1-acyl-sn-glycerol 3-phosphate (lysophosphatidic acid or LPA). Third, the enzyme 1-acyl-sn-glycerol-3-phosphate acyltransferase converts LPA into phosphatidic acid (PA or 1,2-diacyl-sn-glycerol 3-phosphate) by esterifying an acyl-group to the sn-2 position of the glycerol backbone. PA is then transferred to the inner mitochondrial membrane to continue cardiolipin synthesis. Fourth, magnesium-dependent phosphatidate cytidylyltransferase catalyzes the conversion of PA into CDP-diacylglycerol. Fifth, CDP-diacylglycerol--glycerol-3-phosphate 3-phosphatidyltransferase synthesizes phosphatidylglycerophosphate (PGP). Sixth, phosphatidylglycerophosphatase and protein-tyrosine phosphatase dephosphorylates PGP to form phosphatidylglycerol (PG). Last, cardiolipin synthase catalyzes the synthesis of cardiolipin by transferring a phosphatidyl group from a second CDP-diacylglycerol to PG. It requires a divalent metal cation cofactor.

## Proteins
Phosphatidate cytidylyltransferase (Cds2, G3V8W2); Phosphatidylglycerophosphatase and protein-tyrosine phosphatase 1 (Ptpmt1, G3V7B6); CDP-diacylglycerol--glycerol-3-phosphate 3-phosphatidyltransferase (Pgs1, D4A5W8); Cardiolipin synthase (CMP-forming) (Crls1, Q5U2V5); Glycerol-3-phosphate dehydrogenase [NAD(+)] (Gpd1l, D3ZAP9); Glycerol-3-phosphate acyltransferase 2, mitochondrial (Gpat2, D3ZI76); 1-acylglycerol-3-phosphate O-acyltransferase 1

## Metabolites
CDP-DG(18:1(9Z)/22:5(4Z,7Z,10Z,13Z,16Z)); CDP-DG(18:2(9Z,12Z)/18:2(9Z,12Z)); CL(18:1(9Z)/22:5(4Z,7Z,10Z,13Z,16Z)/18:2(9Z,12Z)/18:2(9Z,12Z)); Coenzyme A; Cytidine monophosphate; Cytidine triphosphate; Dihydroxyacetone phosphate; Glycerol 3-phosphate; Hydrogen Ion; LPA(18:1(9Z)/0:0); NAD; NADH; Oleoyl-CoA; Osbondoyl-CoA; PA(18:1(9Z)/22:5(4Z,7Z,10Z,13Z,16Z)); PG(18:1(9Z)/22:5(4Z,7Z,10Z,13Z,16Z)); PGP(18:1(9Z)/22:5(4Z,7Z,10Z,13Z,16Z)); Phosphate; Pyrophosphate; Water

## Reactions and transport
1. NADH + Dihydroxyacetone phosphate + Hydrogen Ion => NAD + Glycerol 3-phosphate; catalyst: Glycerol-3-phosphate dehydrogenase [NAD(+)], cytoplasmic (Gpd1l)
2. Oleoyl-CoA + Glycerol 3-phosphate => Coenzyme A + LPA(18:1(9Z)/0:0); catalyst: Glycerol-3-phosphate acyltransferase 2, mitochondrial (Gpat2)
3. Osbondoyl-CoA + LPA(18:1(9Z)/0:0) => Coenzyme A + PA(18:1(9Z)/22:5(4Z,7Z,10Z,13Z,16Z)); catalyst: 1-acylglycerol-3-phosphate O-acyltransferase 1
4. Transport: PA(18:1(9Z)/22:5(4Z,7Z,10Z,13Z,16Z)) [Mitochondrial Outer Membrane] => PA(18:1(9Z)/22:5(4Z,7Z,10Z,13Z,16Z)) [Mitochondrial Inner Membrane]
5. Cytidine triphosphate + PA(18:1(9Z)/22:5(4Z,7Z,10Z,13Z,16Z)) => CDP-DG(18:1(9Z)/22:5(4Z,7Z,10Z,13Z,16Z)) + Pyrophosphate; catalyst: Phosphatidate cytidylyltransferase (Cds2); EC 2.7.7.41
6. CDP-DG(18:1(9Z)/22:5(4Z,7Z,10Z,13Z,16Z)) + Glycerol 3-phosphate => Cytidine monophosphate + PGP(18:1(9Z)/22:5(4Z,7Z,10Z,13Z,16Z)); catalyst: CDP-diacylglycerol--glycerol-3-phosphate 3-phosphatidyltransferase (Pgs1); EC 2.7.8.5
7. Water + PGP(18:1(9Z)/22:5(4Z,7Z,10Z,13Z,16Z)) => PG(18:1(9Z)/22:5(4Z,7Z,10Z,13Z,16Z)) + Phosphate; catalyst: Phosphatidylglycerophosphatase and protein-tyrosine phosphatase 1 (Ptpmt1)
8. CDP-DG(18:2(9Z,12Z)/18:2(9Z,12Z)) + PG(18:1(9Z)/22:5(4Z,7Z,10Z,13Z,16Z)) => Cytidine monophosphate + CL(18:1(9Z)/22:5(4Z,7Z,10Z,13Z,16Z)/18:2(9Z,12Z)/18:2(9Z,12Z)); catalyst: Cardiolipin synthase (CMP-forming) (Crls1)

## Linked pathways
Glycolysis via Dihydroxyacetone phosphate